pyrimidine deoxyribonucleotides dephosphorylation in an organism or community that the file does not name
Subsystem of Leptolyngbya_sp.O-77 (paromita98/RECONSTRUCTION-OF-GENOME-SCALE-METABOLIC-MODEL), a genome-scale metabolic model of an organism or community that the file does not name. It holds 15 reactions and 1 gene.

1. NAD+ phosphohydrolase (rxn00076_c0), EC 3.6.1.23, 3.6.1.9, 3.6.1.19
   H2O + NAD -> 2 H+ + AMP + Nicotinamide ribonucleotide  (cytosol)
   Genes: NZ_AP017367_1_2453123_2452545

2. FAD nucleotidohydrolase (rxn00121_c0), EC 3.6.1.23, 3.6.1.9, 3.6.1.19
   H2O + FAD -> 2 H+ + AMP + FMN  (cytosol)
   Genes: NZ_AP017367_1_2453123_2452545

3. UDP-glucose glucophosphohydrolase (rxn00212_c0), EC 3.6.1.23, 3.6.1.9, 3.6.1.19
   H2O + UDP-glucose -> 2 H+ + UMP + Glucose-1-phosphate  (cytosol)
   Genes: NZ_AP017367_1_2453123_2452545

4. GTP diphosphohydrolase (diphosphate-forming) (rxn00301_c0), EC 3.6.1.23, 3.6.1.9, 3.6.1.19
   H2O + GTP -> PPi + 2 H+ + GMP  (cytosol)
   Genes: NZ_AP017367_1_2453123_2452545

5. 3'-phosphoadenylyl-sulfate sulfohydrolase (rxn00359_c0), EC 3.6.1.23, 3.6.1.9, 3.6.1.19
   H2O + 3-phosphoadenylylsulfate -> 2 H+ + Adenosine 3-5-bisphosphate + Sulfate  (cytosol)
   Genes: NZ_AP017367_1_2453123_2452545

6. Uridine triphosphate pyrophosphohydrolase (rxn00463_c0), EC 3.6.1.23, 3.6.1.9, 3.6.1.19
   H2O + UTP -> PPi + 2 H+ + UMP  (cytosol)
   Genes: NZ_AP017367_1_2453123_2452545

7. Inosine 5'-triphosphate pyrophosphohydrolase (rxn00514_c0), EC 3.6.1.23, 3.6.1.9, 3.6.1.19
   H2O + ITP -> PPi + 2 H+ + IMP  (cytosol)
   Genes: NZ_AP017367_1_2453123_2452545

8. 2'-Deoxyguanosine 5'-triphosphate diphosphohydrolase (rxn01351_c0), EC 3.6.1.23, 3.6.1.9, 3.6.1.19
   H2O + dGTP -> PPi + 2 H+ + dGMP  (cytosol)
   Genes: NZ_AP017367_1_2453123_2452545

9. dUTP nucleotidohydrolase (rxn01519_c0), EC 3.6.1.23, 3.6.1.9, 3.6.1.19
   H2O + dUTP -> PPi + 2 H+ + dUMP  (cytosol)
   Genes: NZ_AP017367_1_2453123_2452545

10. XTP pyrophosphohydrolase (rxn01962_c0), EC 3.6.1.23, 3.6.1.9, 3.6.1.19
   H2O + XTP -> PPi + 2 H+ + XMP  (cytosol)
   Genes: NZ_AP017367_1_2453123_2452545

11. Deamino-NAD+ nucleotidohydrolase (rxn02154_c0), EC 3.6.1.23, 3.6.1.9, 3.6.1.19
   H2O + Deamido-NAD -> 2 H+ + AMP + Nicotinate ribonucleotide  (cytosol)
   Genes: NZ_AP017367_1_2453123_2452545

12. Dephospho-CoA nucleotidohydrolase (rxn02176_c0), EC 3.6.1.23, 3.6.1.9, 3.6.1.19
   H2O + Dephospho-CoA -> 2 H+ + AMP + Phosphopantetheine  (cytosol)
   Genes: NZ_AP017367_1_2453123_2452545

13. 2'-Deoxyinosine-5'-triphosphate pyrophosphohydrolase (rxn02518_c0), EC 3.6.1.23, 3.6.1.9, 3.6.1.19
   H2O + dITP -> PPi + 2 H+ + dIMP  (cytosol)
   Genes: NZ_AP017367_1_2453123_2452545

14. Dinucleotide nucleotidohydrolase (rxn05763_c0), EC 3.6.1.23, 3.6.1.9, 3.6.1.19
   H2O + Dinucleotide -> 2 Mononucleotide  (cytosol)
   Genes: NZ_AP017367_1_2453123_2452545

15. inosine triphosphate pyrophosphatase (rxn11771_c0), EC 3.6.1.23, 3.6.1.9, 3.6.1.19
   H2O + 6-Thioinosine-5'-triphosphate -> PPi + H+ + 6-Thioinosine 5'-monophosphate  (cytosol)
   Genes: NZ_AP017367_1_2453123_2452545